Sulfur cycle - Hydrogenibacillus sp. N12
KEGG pathway hyi01320
Organism: Hydrogenibacillus sp. N12 (Prokaryotes > Bacteria > Bacilli > Hydrogenibacillus)
Projected from a reference pathway through KEGG orthologs, so not all of it need apply to this organism.
Class: Pathway map

Sulfur is one of the six most common chemical elements CHNOPS that constitute living organisms. This map shows a biogeochemical cycle of sulfur compounds and how different microorganisms are responsible for chemical transformations under different environments including atmospheric, hydrospheric and lithospheric environments. Details of chemical reactions and responsible enzymes are shown in map00920 for Sulfur metabolism. Here chemical transformations are represented by KEGG modules, including sulfur reduction from elemental sulfur to hydrogen sulfide by sulfur-reducing bacteria and archaea, sulfide oxidation from hydrogen sulfide to elemental sulfur by sulfur-oxidizing phototrophs, sulfur oxidataion from thiosulfate to sulfate by sulfur-oxidizing chemotrophs, dissimilatory sulfate reduction by sulfate-reducing bacteria and archaea, and assimilatory sulfate reduction by both prokaryotes and eukaryotes excluding animals.

Assimilatory sulfate reduction, sulfate => H2S (module M00176, partly present):
(1) Sulfate => Adenylyl sulfate. ATP + Sulfate <=> Diphosphate + Adenylyl sulfate (R00529, EC 2.7.7.4). Catalysed by sulfate adenylyltransferase: sat (K2M58_09065).
(2) Adenylyl sulfate => 3'-Phosphoadenylyl sulfate. Reaction R00509. No gene is listed for this step.
(3) 3'-Phosphoadenylyl sulfate => Sulfite. Thioredoxin + 3'-Phosphoadenylyl sulfate <=> Thioredoxin disulfide + Sulfite + Adenosine 3',5'-bisphosphate (R02021, EC 1.8.4.8). Catalysed by phosphoadenosine phosphosulfate reductase: K2M58_09070.
(4) Sulfite => Hydrogen sulfide. Hydrogen sulfide + 6 Oxidized ferredoxin + 3 H2O <=> Sulfite + 6 Reduced ferredoxin + 6 H+ (R00859, EC 1.8.7.1). Catalysed by sulfite reductase (ferredoxin): K2M58_09060.

Further reactions:
Thiosulfate => Tetrathionate. 2 Thiosulfate + 2 Ferricytochrome c <=> Tetrathionate + 2 Ferrocytochrome c (R00029, EC 1.8.2.2). Catalysed by thiosulfate dehydrogenase: K2M58_06030, K2M58_08040.
Thiosulfate => Sulfate. Thiosulfate + 5 H2O + 8 Ferricytochrome c <=> 2 Sulfate + 8 Ferrocytochrome c + 10 H+ (R10151). Catalysed by S-sulfosulfanyl-L-cysteine sulfohydrolase: K2M58_11365.
Hydrogen sulfide => L-Cysteine. O-Acetyl-L-serine + Hydrogen sulfide <=> L-Cysteine + Acetate (R00897, EC 2.5.1.47). Catalysed by cysteine synthase: cysK (K2M58_04045).

Modules complete in this genome:
Cysteine biosynthesis, serine => cysteine (M00021)
